Arachidonic acid metabolism in Staphylococcus aureus (strain Mu50 / ATCC 700699)
Subsystem of Path2Models BMID000000141501, a genome-scale metabolic model of Staphylococcus aureus (strain Mu50 / ATCC 700699). It holds 3 reactions and 3 genes.
The model assigns no subsystems; reactions are grouped by the KEGG pathway of their KEGG reaction, so a group may be only a fragment of its pathway. Arrows are two-way because the pipeline did not curate directions.

1. Glutathione: 15-HPETE oxidoreductase, EC 1.11.1.9
   15(S)-HPETE(1-) + 2 glutathione ⇌ glutathione disulfide(2-) + H2O + 15(S)-HETE(1-)  (intracellular)
   Genes: SAV1306 or SAV2621

2. Glutathione: 5-HPETE oxidoreductase, EC 1.11.1.9
   2 glutathione + 5(S)-HPTE ⇌ glutathione disulfide(2-) + H2O + 5-hydroxy-6E,8Z,11Z,14Z-icosatetraenoate  (intracellular)
   Genes: SAV1306 or SAV2621

3. (5-Glutamyl)-peptide:amino-acid 5-glutamyltransferase, EC 2.3.2.2
   H(+) + an L-amino acid + leukotriene C4 ⇌ 5-L-glutamyl amino acid + leukotriene D4  (intracellular)
   Genes: SAV0209

Genes: SAV1306, SAV2621, SAV0209